Organism: Saccharomyces cerevisiae S288C
Source: YMDB

Reactions of these enzymes among the pathway's metabolites:
1. PA(10:0/15:1(11Z)) + Hydrogen Ion + Cytidine triphosphate => Pyrophosphate + CDP-DG(10:0/15:1(11Z)); enzyme: Phosphatidate cytidylyltransferase (CDS1), Phosphatidate cytidylyltransferase, mitochondrial (TAM41)
2. CDP-DG(10:0/15:1(11Z)) + Glycerol 3-phosphate => PGP(16:0/16:0) + Hydrogen Ion + Cytidine monophosphate; enzyme: CDP-diacylglycerol--glycerol-3-phosphate 3-phosphatidyltransferase (PGS1)
3. PGP(16:0/16:0) + water => phosphate + PG(16:0/16:0); enzyme: Phosphatidylglycerophosphatase GEP4, mitochondrial (GEP4)
4. PG(16:0/16:0) + CDP-DG(18:0/27:1(9Z)) => Cytidine monophosphate + Hydrogen Ion + CL(10:0/15:1(11Z)/18:0/27:1(9Z)); enzyme: Cardiolipin synthase (CRD1)
5. CL(10:0/15:1(11Z)/18:0/27:1(9Z)) => 1-MLCL(0:0/16:0/16:0/16:0); enzyme: Cld1p (N1P9W4)
6. 2-MLCL(16:0/16:0/16:0/0:0) => CL(10:0/15:1(11Z)/18:0/27:1(9Z)); enzyme: Taz1p (N1NWI7)

Proteins:
Probable 1-acyl-sn-glycerol-3-phosphate acyltransferase (SLC1, YDL052C, P33333); Glycerol-3-phosphate O-acyltransferase 1 (GPT1, YBL011W, P32784); Glycerol-3-phosphate O-acyltransferase 2 (GPT2, YKR067W, P36148); Lysophospholipid acyltransferase (ALE1, YOR175C, Q08548); CDP-diacylglycerol--glycerol-3-phosphate 3-phosphatidyltransferase (PGS1, YCL004W, P25578); Phosphatidate cytidylyltransferase (CDS1, YBR029C, P38221); Cardiolipin synthase (CRD1, YDL142C, Q07560); Lipase 5 (TGL5, YOR081C, Q12043); Lipase 4 (TGL4, YKR089C, P36165); Phosphatidylglycerophosphatase GEP4, mitochondrial (GEP4, YHR100C, P38812); Taz1p (N1NWI7); Cld1p (N1P9W4); Mitochondrial distribution and morphology protein 35 (MDM35, YKL053C-A, O60200); Mitochondrial distribution and morphology protein 10 (MDM10, YAL010C, P18409); Maintenance of mitochondrial morphology protein 1 (MMM1, YLL006W, P41800); Mitochondrial distribution and morphology protein 34 (MDM34, YGL219C, P53083); Phosphatidate cytidylyltransferase, mitochondrial (TAM41, YGR046W, P53230); Protein UPS1, mitochondrial (UPS1, YLR193C, Q05776); Lysophosphatidic acid:oleoyl-CoA acyltransferase 1 (LOA1, YPR139C, Q06508); Mitochondrial distribution and morphology protein 12 (MDM12, YOL009C, Q92328)

Metabolites:
Coenzyme A; Glycerol 3-phosphate; Pyrophosphate; LPA(16:0/0:0); Cytidine triphosphate; Palmityl-CoA; Dihydroxyacetone phosphate; Cytidine monophosphate; NADPH; NADP; hexadec-2-enoyl-CoA; palmitoyl-CoA; hydron; water; phosphate; PA(16:0/16:1(9Z)); CL(10:0/15:1(11Z)/18:0/27:1(9Z)); 1-MLCL(0:0/16:0/16:0/16:0); 2-MLCL(16:0/16:0/16:0/0:0); CDP-DG(10:0/15:1(11Z)); CDP-DG(18:0/27:1(9Z)); PA(10:0/15:1(11Z)); PGP(16:0/16:0); PG(16:0/16:0); Glycerone phosphate

Pathway: Cardiolipin Biosynthesis CL(10:0/15:1(11Z)/18:0/27:1(9Z)) (PW004967)